Lysine metabolism in Escherichia coli O157 H7 str FRIK2000
Subsystem of AGORA2 Escherichia coli O157 H7 str FRIK2000, a genome-scale metabolic model of Escherichia coli O157 H7 str FRIK2000, version 2.01. It holds 15 reactions and 12 genes.

- L-Aspartate 4-semialdehyde + Pyruvate <=> 4-hydroxy-tetrahydrodipicolinate + Water + proton in the cytosol. 4-hydroxy-tetrahydrodipicolinate synthase, encoded by 637388.3.121.peg.
- 4-hydroxy-tetrahydrodipicolinate + proton + Nicotinamide adenine dinucleotide - reduced <=> Water + Nicotinamide adenine dinucleotide + 2,3,4,5-Tetrahydrodipicolinate in the cytosol. 4-hydroxy-tetrahydrodipicolinate reductase, encoded by 637388.3.3868.peg.
- Water + Succinyl-CoA + 2,3,4,5-Tetrahydrodipicolinate => Coenzyme A + N-Succinyl-2-L-amino-6-oxoheptanedioate in the cytosol. tetrahydrodipicolinate succinylase (EC 2.3.1.117), encoded by 637388.3.4007.peg. MetaNetX MNXR5036.
- 2-Oxoglutarate + N-Succinyl-LL-2,6-diaminoheptanedioate <=> L-glutamate + N-Succinyl-2-L-amino-6-oxoheptanedioate in the cytosol. succinyldiaminopimelate transaminase (EC 2.6.1.17), encoded by 637388.3.1732_8.peg. MetaNetX MNXR32377.
- 5-Aminopentanoate + 2-Oxoglutarate <=> L-glutamate + 5-Oxopentanoate in the cytosol. 5-aminopentanoate:2-oxoglutarate aminotransferase (EC 2.6.1.48), no gene assigned. MetaNetX MNXR30727.
- Water + Nicotinamide adenine dinucleotide + 5-Oxopentanoate <=> Glutarate + 2 proton + Nicotinamide adenine dinucleotide - reduced in the cytosol. glutarate-semialdehyde:NAD+ oxidoreductase (EC 1.2.1.20), no gene assigned. MetaNetX MNXR4009.
- ATP + Coenzyme A + Glutarate => ADP + glutaryl-CoA(5-) + hydrogenphosphate in the cytosol. glutaryl-CoA synthetase (EC 6.2.1.6), no gene assigned.
- Water + N6-Acetyl-LL-2,6-diaminoheptanedioate <=> LL-2,6-Diaminoheptanedioate + Acetate in the cytosol. N-acetyl-L,L-diaminopimelate deacetylase (EC 3.5.1.47), encoded by 637388.3.2706_17.peg. MetaNetX MNXR6536.
- LL-2,6-Diaminoheptanedioate <=> meso-2,6-Diaminoheptanedioate in the cytosol. diaminopimelate epimerase (EC 5.1.1.7), encoded by MBRIFRIK2000_RS0113480. MetaNetX MNXR1432.
- meso-2,6-Diaminoheptanedioate + proton => Carbon dioxide + L-lysine in the cytosol. diaminopimelate decarboxylase (EC 4.1.1.20), encoded by 637388.3.2722_22.peg or 637388.3.428_21.peg. MetaNetX MNXR1430.
- L-lysine <=> (3S)-3,6-Diaminohexanoate in the cytosol. Lysine 2,3-aminomutase (EC 5.4.3.2), encoded by MBRIFRIK2000_RS0111865. MetaNetX MNXR3345.
- proton + L-lysine => 1,5-Diaminopentane + Carbon dioxide in the cytosol. lysine decarboxylase (EC 4.1.1.18), encoded by MBRIFRIK2000_RS0111785 or MBRIFRIK2000_RS0120470. MetaNetX MNXR3346.
- 1,5-Diaminopentane + 2-Oxoglutarate => L-glutamate + Water + proton + Piperideine in the cytosol. Cadaverine aminotranferase, no gene assigned.
- 2 Water + Nicotinamide adenine dinucleotide + Piperideine => 5-Aminopentanoate + proton + Nicotinamide adenine dinucleotide - reduced in the cytosol. Piperideine dehydrogenase (EC 1.5.1), no gene assigned.
- Water + N-Succinyl-LL-2,6-diaminoheptanedioate => LL-2,6-Diaminoheptanedioate + Succinate in the cytosol. succinyl-diaminopimelate desuccinylase (EC 3.5.1.18), encoded by 637388.3.129.peg. MetaNetX MNXR4792.

Genes: 637388.3.3868.peg, 637388.3.121.peg, 637388.3.2706_17.peg, 637388.3.2722_22.peg, 637388.3.428_21.peg, MBRIFRIK2000_RS0113480, MBRIFRIK2000_RS0111865, MBRIFRIK2000_RS0111785, MBRIFRIK2000_RS0120470, 637388.3.129.peg, 637388.3.1732_8.peg, 637388.3.4007.peg